One subsystem of AGORA2 Enterococcus faecalis B1921, a genome-scale metabolic model of Enterococcus faecalis B1921, version 2.01: 22 reactions and 15 genes.

1. 4-amino-4-deoxychorismate synthase, EC 2.6.1.85
   chorismate + L-glutamine => 4-amino-4-deoxychorismate + L-glutamate  (cytosol)

2. 4-aminobenzoate synthase, EC 4.1.3.38
   4-amino-4-deoxychorismate => 4-Aminobenzoate + proton + Pyruvate  (cytosol)

3. dihydropteroate synthase, EC 2.5.1.15
   2-Amino-4-hydroxy-6-hydroxymethyl-7,8-dihydropteridine + 4-Aminobenzoate => Dihydropteroate + Water  (cytosol)
   Genes: SO7_RS17475

4. dihydrofolate synthase, EC 6.3.2.12
   ATP + Dihydropteroate + L-glutamate => ADP + 7,8-Dihydrofolate + proton + hydrogenphosphate  (cytosol)
   Genes: 1157382.3.2391_11_19.peg

5. dihydrofolate reductase, EC 1.5.1.3
   7,8-Dihydrofolate + Nicotinamide adenine dinucleotide phosphate <=> Folate + Nicotinamide adenine dinucleotide phosphate - reduced  (cytosol)
   Genes: SO7_RS10700

6. Dihydrofolate Reductase, EC 1.5.1.3
   7,8-Dihydrofolate + proton + Nicotinamide adenine dinucleotide phosphate - reduced <=> Nicotinamide adenine dinucleotide phosphate + 5,6,7,8-Tetrahydrofolate  (cytosol)
   Genes: 1157382.3.1395_12.peg or 1157382.3.290_12.peg

7. TetrahydrofolateL-glutamate gamma-ligase (ADP-forming), EC 6.3.2.17
   ATP + L-glutamate + 5,6,7,8-Tetrahydrofolate => ADP + proton + hydrogenphosphate + Tetrahydrofolyl-[Glu](2)  (cytosol)
   Genes: 1157382.3.2391_11_19.peg

8. Formate-Tetrahydrofolate Ligase, EC 6.3.2.17
   ATP + Formate + 5,6,7,8-Tetrahydrofolate => 10-Formyltetrahydrofolate + ADP + hydrogenphosphate  (cytosol)
   Genes: SO7_RS11390

9. Folylpolyglutamate Synthetase (10Fthf), EC 6.3.2.17
   10-Formyltetrahydrofolate + ATP + 4 L-glutamate => 10-formyltetrahydrofolate-[Glu](5) + ADP + 3 Water + proton + hydrogenphosphate  (cytosol)
   Genes: SO7_RS15780 and SO7_RS15780

10. Methenyltetrahydrofolate Cyclohydrolase, EC 3.5.4.9
   Water + 5,10-Methenyltetrahydrofolate <=> 10-Formyltetrahydrofolate + proton  (cytosol)
   Genes: SO7_RS11390 or (SO7_RS07990 and SO7_RS07990)

11. dihydropteroate synthase, EC 2.5.1.15
   2-Amino-4-hydroxy-6-hydroxymethyl-7,8-dihydropteridine diphosphate + 4-Aminobenzoate => Dihydropteroate + Diphosphate  (cytosol)
   Genes: 1157382.3.2730.peg

12. alkaline phosphatase (Dihydroneopterin), EC 3.1.3.1
   7,8-dihydroneopterin 3-triphosphate(4-) + 3 Water => Dihydroneopterin + 2 proton + 3 hydrogenphosphate  (cytosol)
   Genes: SO7_RS16210

13. dihydroneopterin aldolase, EC 4.1.2.25
   Dihydroneopterin => 2-Amino-4-hydroxy-6-hydroxymethyl-7,8-dihydropteridine + glycolaldehyde  (cytosol)
   Genes: 1157382.3.2734_7.peg

14. 2-amino-4-hydroxy-6-hydroxymethyldihydropteridine diphosphokinase, EC 2.7.6.3
   2-Amino-4-hydroxy-6-hydroxymethyl-7,8-dihydropteridine + ATP => 2-Amino-4-hydroxy-6-hydroxymethyl-7,8-dihydropteridine diphosphate + AMP + proton  (cytosol)
   Genes: 1157382.3.2733.peg

15. Meso-diaminopimelate D-dehydrogenase, EC 1.4.1.16
   meso-2,6-Diaminoheptanedioate + Water + Nicotinamide adenine dinucleotide phosphate <=> proton + L-2-Amino-6-oxopimelate + Nicotinamide adenine dinucleotide phosphate - reduced + Ammonium  (cytosol)
   Genes: 1157382.3.1323.peg

16. 5-Formethyltetrahydrofolate Cyclo-Ligase, EC 6.3.3.2
   5-formyltetrahydrofolate(2-) + ATP => ADP + 5,10-Methenyltetrahydrofolate + hydrogenphosphate  (cytosol)
   Genes: SO7_RS15360

17. Methylenetetrahydrofolate Dehydrogenase (NADP), EC 1.5.1.5
   5,10-Methylenetetrahydrofolate + Nicotinamide adenine dinucleotide phosphate <=> 5,10-Methenyltetrahydrofolate + Nicotinamide adenine dinucleotide phosphate - reduced  (cytosol)
   Genes: SO7_RS07990 and SO7_RS07990

18. methylenetetrahydrofolate reductase NADPH2, EC 1.5.1.20
   5-Methyltetrahydrofolate + Nicotinamide adenine dinucleotide phosphate <=> 2 proton + 5,10-Methylenetetrahydrofolate + Nicotinamide adenine dinucleotide phosphate - reduced  (cytosol)

19. GTP 7, 8-8, 9-Dihydrolase, EC 3.5.4.16
   GTP + Water => Formamidopyrimidine nucleoside triphosphate  (cytosol)
   Genes: SO7_RS17485

20. Formamidopyrimidine Nucleoside Triphosphate 7, 8-8, 9-Dihydrolase, EC 3.5.4.16
   Formamidopyrimidine nucleoside triphosphate + Water => 2,5-Diaminopyrimidine nucleoside triphosphate + Formate + proton  (cytosol)
   Genes: SO7_RS17485

21. GTP 7, 8-8, 9-Dihydrolase, EC 3.5.4.16
   2,5-Diaminopyrimidine nucleoside triphosphate => 2,5-Diamino-6-(5-triphosphoryl-3,4-trihydroxy-2-oxopentyl)- amino-4-oxopyrimidine  (cytosol)
   Genes: SO7_RS17485

22. 2-Amino-4-Hydroxy-6- (Erythro-1, 2, 3-Trihydroxypropyl) Dihydropteridine Triphosphate 7, 8-8, 9-Dihydrolase, EC 3.5.4.16
   7,8-dihydroneopterin 3-triphosphate(4-) + Water => 2,5-Diamino-6-(5-triphosphoryl-3,4-trihydroxy-2-oxopentyl)- amino-4-oxopyrimidine  (cytosol)
   Genes: SO7_RS17485

Subsystem: Folate metabolism